Exchange and demand reactions in Thermotoga maritima MSB8
Subsystem of Thermotoga maritima MSB8 SEED model (ModelSEED/ProjectNotebooks), a genome-scale metabolic model of Thermotoga maritima MSB8. It holds 67 reactions.

Boundary reactions, extracellular, both ways: BIOT; Riboflavin; Phenylpropanoate; Urea; Thiamin; met-L-ala-L; L-Isoleucine; HYXN; Maltose; Vitamin B12r; Ca2+; H2O; ala-L-glu-L; D-Glucose; gly-asp-L; Gly-Cys; gly-pro-L; Sulfate; Thyminose; Amylotriose; Gly-Phe; D-Ribose; Uracil; Vitamin B12; L-Valine; Gly-Tyr; Phosphate; Glycerol; NH3; L-Lysine; Fe2+; Mn2+; Gly-Met; Mg; ala-L-Thr-L; Taurine; H+; Zn2+; Arsenite; Gly-Leu; Co2+; Gly-Gln; L-Leucine; Ala-Leu; O2; Cu2+; Cd2+; CO2; Cbl; L-alanylglycine; Arsenate; K+; Ala-His; Glycerol-3-phosphate; Spermidine; ala-L-asp-L; Cl-; gly-glu-L; Maltohexaose; gly-asn-L; fe3; L-Arabinose; Nitrate; Putrescine; Cys-Gly; Ala-Gln.

Boundary reactions, cytosol, both ways: Biomass.